D-Glutamine and D-glutamate metabolism in Gardnerella vaginalis JCP8108
Subsystem of 1261066.4 (emmamglass/bacterialvaginosis_interactions), a genome-scale metabolic model of Gardnerella vaginalis JCP8108. It holds 3 reactions and 4 genes.
The model file names no subsystems; reactions are grouped by the subsystem or pathway that their identifiers have in BiGG, VMH, KEGG or MetaCyc, so a group may be only a fragment of its pathway.
The model names genes by KEGG entries, such as gvg:HMPREF0421_20475. These are probably homologs, not this organism's own genes.

1. UDP-N-acetylmuramate:L-alanine ligase (ADP-forming), EC 6.3.2.8
   UDP-MurNAc + ATP + L-Alanine -> UDP-N-acetylmuramoyl-L-alanine + ADP + Phosphate + H+  (cytosol)
   Genes: gvg:HMPREF0421_20475

2. UDP-N-acetylmuramoyl-L-alanine:D-glutamate ligase(ADP-forming), EC 6.3.2.9
   D-Glutamate + UDP-N-acetylmuramoyl-L-alanine + ATP -> UDP-N-acetylmuramoyl-L-alanyl-D-glutamate + ADP + Phosphate + H+  (cytosol)
   Genes: teh:GKE56_06805 or gvg:HMPREF0421_20472

3. Glutamate Racemase, EC 5.1.1.3
   L-Glutamate <-> D-Glutamate  (cytosol)
   Genes: gvg:HMPREF0421_20490